One subsystem of Model Exported from COBRA Toolbox (LucianaMartins26/DielModels), a genome-scale metabolic model of Arabidopsis thaliana: 14 reactions and 12 genes.

1. bifunctional aspartate kinase/homoserine dehydrogenase / AK-HSDH, EC 1.1.1.3
   ATP_c + L-Aspartate_c <-> 4-Phospho-L-aspartate + ADP_c  (unknownCompartment3)
   Genes: AK-HSDH I [AT1G31230] or AK-HSDH II [AT4G19710]

2. semialdehyde dehydrogenase family protein, EC 1.2.1.11
   L-Aspartate 4-semialdehyde + NADP+ + Orthophosphate_c <-> 4-Phospho-L-aspartate + H+_c + NADPH  (unknownCompartment3)
   Genes: AT1G14810

3. bifunctional aspartate kinase/homoserine dehydrogenase / AK-HSDH, EC 1.1.1.3
   L-Homoserine + NAD+ <-> H+_c + L-Aspartate 4-semialdehyde + NADH  (unknownCompartment3)
   Genes: AK-HSDH I [AT1G31230] or AK-HSDH II [AT4G19710]

4. dihydrodipicolinate reductase-related protein, EC 1.3.1.26
   H+_c + L-2,3-Dihydrodipicolinate + NADH -> 2,3,4,5-Tetrahydrodipicolinate + NAD+  (unknownCompartment3)
   Genes: CRR1 [AT5G52100]

5. Succinyl-CoA:2,3,4,5-tetrahydropyridine-2,6-dicarboxylate N-succinyltransferase, EC 2.3.1.117
   2,3,4,5-Tetrahydrodipicolinate + H2O_c + Succinyl-CoA -> CoA_c + N-Succinyl-2-L-amino-6-oxoheptanedioate  (unknownCompartment3)

6. N-Succinyl-L-2,6-diaminoheptanedioate:2-ocoglytarate amino-transferase, EC 2.6.1.17
   L-Glutamate_c + N-Succinyl-2-L-amino-6-oxoheptanedioate -> 2-Oxoglutarate_c + N-Succinyl-LL-2,6-diaminoheptanedioate  (unknownCompartment3)

7. LL-diaminopimelate aminotransferase, EC 2.6.1.83
   2-Oxoglutarate_c + LL-2,6-Diaminoheptanedioate <-> 2,3,4,5-Tetrahydrodipicolinate + H2O_c + L-Glutamate_c  (unknownCompartment3)
   Genes: AGD2 [AT4G33680]

8. N-Succinyl-LL-2,6-diaminoheptanedioate amidohydrolase, EC 3.5.1.18
   H2O_c + N-Succinyl-LL-2,6-diaminoheptanedioate -> LL-2,6-Diaminoheptanedioate + Succinate_c  (unknownCompartment3)

9. diaminopimelate epimerase family protein, EC 5.1.1.7
   LL-2,6-Diaminoheptanedioate <-> meso-2,6-Diaminoheptanedioate  (unknownCompartment3)
   Genes: AT3G53580

10. diaminopimelate decarboxylase, putative / DAP carboxylase, putative, EC 4.1.1.20
   meso-2,6-Diaminoheptanedioate -> CO2_c + L-Lysine  (unknownCompartment3)
   Genes: AT3G14390 or AT5G11880

11. lysyl-tRNA synthetase, putative / lysine--tRNA ligase, putative, EC 6.1.1.6
   ATP_c + L-Lysine + tRNA(Lys)_c -> AMP_c + L-Lysyl-tRNA(Lys)_c + Pyrophosphate_c  (unknownCompartment3)
   Genes: ATKRS-1 [AT3G11710] or OVA5 [AT3G13490]

12. LKR (SACCHAROPINE DEHYDROGENASE), EC 1.5.1.7, 1.5.1.8, 1.5.1.9
   H2O_c + N6-(L-1,3-Dicarboxypropyl)-L-lysine + NAD+ <-> 2-Oxoglutarate_c + H+_c + L-Lysine + NADH  (unknownCompartment3)
   Genes: AT4G33150

13. LKR (SACCHAROPINE DEHYDROGENASE), EC 1.5.1.7, 1.5.1.8, 1.5.1.9
   H2O_c + N6-(L-1,3-Dicarboxypropyl)-L-lysine + NADP+ <-> 2-Oxoglutarate_c + H+_c + L-Lysine + NADPH  (unknownCompartment3)
   Genes: AT4G33150

14. dihydrodipicolinate synthase 2 (DHDPS2), EC 4.2.1.52
   L-Aspartate 4-semialdehyde + Pyruvate_c -> 2 H2O_c + L-2,3-Dihydrodipicolinate  (unknownCompartment3)
   Genes: DHDPS2 [AT2G45440]

Subsystem: Lysine biosynthesis